One subsystem of SRR9205686.asm1 (Gibbons-Lab/2021_microbiome_course_data), a genome-scale metabolic model of an organism or community that the file does not name: 4 reactions and 4 genes.
The model file names no subsystems; reactions are grouped by the subsystem or pathway that their identifiers have in BiGG, VMH, KEGG or MetaCyc, so a group may be only a fragment of its pathway.

- L-Malate + Nicotinamide adenine dinucleotide -> CO2 + Nicotinamide adenine dinucleotide - reduced + Pyruvate in the cytosol. Malic enzyme (NAD) (EC 1.1.1.38, 1.1.1.39), encoded by k141_24_145. Rhea 12653, 12654; KEGG R00214; MetaNetX MNXR101446.
- L-Malate + Nicotinamide adenine dinucleotide phosphate -> CO2 + Nicotinamide adenine dinucleotide phosphate - reduced + Pyruvate in the cytosol. Malic enzyme (NADP) (EC 1.1.1.40), encoded by k141_24_145. Rhea 18253, 18254; KEGG R00216; MetaNetX MNXR101443.
- H2O + Diphosphate -> H+ + 2 Phosphate in the cytosol. Inorganic diphosphatase (EC 3.6.1.1), encoded by k141_21_191 or k141_84_194. Rhea 24576, 24577; KEGG R00004; MetaNetX MNXR100808.
- ATP + Oxaloacetate -> ADP + CO2 + Phosphoenolpyruvate in the cytosol. Phosphoenolpyruvate carboxykinase (EC 4.1.1.49), encoded by k141_70_228. Rhea 18617, 18618; KEGG R00341; MetaNetX MNXR103099.

Subsystem: Anaplerotic Reactions